A KEGG organism pathway
Organism: Myroides sp. JBRI-B21084 (Prokaryotes > Bacteria > Bacteroidota > Myroides)
Genes are placed on KEGG's reference pathway by orthology. The organism may not use every step.

Reaction sequence 1:
1. Acetyl-[acyl-carrier protein] + Malonyl-[acyl-carrier protein] => Acetoacetyl-[acp]. Acetyl-[acyl-carrier protein] + Malonyl-[acyl-carrier protein] <=> Acetoacetyl-[acp] + CO2 + Acyl-carrier protein (R04355, EC 2.3.1.179). Catalysed by 3-oxoacyl-[acyl-carrier-protein] synthase II: fabF (P3875_10085).
2. Acetoacetyl-[acp] => (3R)-3-Hydroxybutanoyl-[acyl-carrier protein]. (3R)-3-Hydroxybutanoyl-[acyl-carrier protein] + NADP+ <=> Acetoacetyl-[acp] + NADPH + H+ (R04533, EC 1.1.1.100). Catalysed by 3-oxoacyl-[acyl-carrier protein] reductase: fabG (P3875_01445).
3. (3R)-3-Hydroxybutanoyl-[acyl-carrier protein] => But-2-enoyl-[acyl-carrier protein]. (3R)-3-Hydroxybutanoyl-[acyl-carrier protein] <=> But-2-enoyl-[acyl-carrier protein] + H2O (R04428, EC 4.2.1.59). Catalysed by UDP-3-O-[3-hydroxymyristoyl] N-acetylglucosamine deacetylase / 3-hydroxyacyl-[acyl-carrier-protein] dehydratase: P3875_05700.
4. But-2-enoyl-[acyl-carrier protein] => Butyryl-[acp]. Butyryl-[acp] + NAD+ <=> But-2-enoyl-[acyl-carrier protein] + NADH + H+ (R04429, EC 1.3.1.9). Catalysed by enoyl-[acyl-carrier protein] reductase / trans-2-enoyl-CoA reductase (NAD+): P3875_04765; enoyl-[acyl-carrier protein] reductase II: P3875_08645.
5. Butyryl-[acp] + Malonyl-[acyl-carrier protein] => 3-Oxohexanoyl-[acp]. Butyryl-[acp] + Malonyl-[acyl-carrier protein] <=> 3-Oxohexanoyl-[acp] + CO2 + Acyl-carrier protein (R04952, EC 2.3.1.179). Catalysed by 3-oxoacyl-[acyl-carrier-protein] synthase II: fabF.
6. 3-Oxohexanoyl-[acp] => (3R)-3-Hydroxyhexanoyl-[acyl-carrier protein]. (3R)-3-Hydroxyhexanoyl-[acyl-carrier protein] + NADP+ <=> 3-Oxohexanoyl-[acp] + NADPH + H+ (R04953, EC 1.1.1.100). Catalysed by 3-oxoacyl-[acyl-carrier protein] reductase: fabG.
7. (3R)-3-Hydroxyhexanoyl-[acyl-carrier protein] => trans-Hex-2-enoyl-[acp]. (3R)-3-Hydroxyhexanoyl-[acyl-carrier protein] <=> trans-Hex-2-enoyl-[acp] + H2O (R04954, EC 4.2.1.59). Catalysed by UDP-3-O-[3-hydroxymyristoyl] N-acetylglucosamine deacetylase / 3-hydroxyacyl-[acyl-carrier-protein] dehydratase: P3875_05700.
8. trans-Hex-2-enoyl-[acp] => Hexanoyl-[acp]. Hexanoyl-[acp] + NAD+ <=> trans-Hex-2-enoyl-[acp] + NADH + H+ (R04955, EC 1.3.1.9). Catalysed by enoyl-[acyl-carrier protein] reductase / trans-2-enoyl-CoA reductase (NAD+): P3875_04765; enoyl-[acyl-carrier protein] reductase II: P3875_08645.
9. Hexanoyl-[acp] + Malonyl-[acyl-carrier protein] => 3-Oxooctanoyl-[acp]. Hexanoyl-[acp] + Malonyl-[acyl-carrier protein] <=> 3-Oxooctanoyl-[acp] + CO2 + Acyl-carrier protein (R04957, EC 2.3.1.179). Catalysed by 3-oxoacyl-[acyl-carrier-protein] synthase II: fabF.
10. 3-Oxooctanoyl-[acp] => (3R)-3-Hydroxyoctanoyl-[acyl-carrier protein]. (3R)-3-Hydroxyoctanoyl-[acyl-carrier protein] + NADP+ <=> 3-Oxooctanoyl-[acp] + NADPH + H+ (R04536, EC 1.1.1.100). Catalysed by 3-oxoacyl-[acyl-carrier protein] reductase: fabG.
11. (3R)-3-Hydroxyoctanoyl-[acyl-carrier protein] => trans-Oct-2-enoyl-[acp]. (3R)-3-Hydroxyoctanoyl-[acyl-carrier protein] <=> trans-Oct-2-enoyl-[acp] + H2O (R04537, EC 4.2.1.59). Catalysed by UDP-3-O-[3-hydroxymyristoyl] N-acetylglucosamine deacetylase / 3-hydroxyacyl-[acyl-carrier-protein] dehydratase: P3875_05700.
12. trans-Oct-2-enoyl-[acp] => Octanoyl-[acp]. Octanoyl-[acp] + NAD+ <=> trans-Oct-2-enoyl-[acp] + NADH + H+ (R04958, EC 1.3.1.9). Catalysed by enoyl-[acyl-carrier protein] reductase / trans-2-enoyl-CoA reductase (NAD+): P3875_04765; enoyl-[acyl-carrier protein] reductase II: P3875_08645.
13. Octanoyl-[acp] + Malonyl-[acyl-carrier protein] => 3-Oxodecanoyl-[acp]. Octanoyl-[acp] + Malonyl-[acyl-carrier protein] <=> 3-Oxodecanoyl-[acp] + CO2 + Acyl-carrier protein (R04960, EC 2.3.1.179). Catalysed by 3-oxoacyl-[acyl-carrier-protein] synthase II: fabF.
14. 3-Oxodecanoyl-[acp] => (3R)-3-Hydroxydecanoyl-[acyl-carrier protein]. (3R)-3-Hydroxydecanoyl-[acyl-carrier protein] + NADP+ <=> 3-Oxodecanoyl-[acp] + NADPH (R04534, EC 1.1.1.100). Catalysed by 3-oxoacyl-[acyl-carrier protein] reductase: fabG.
15. (3R)-3-Hydroxydecanoyl-[acyl-carrier protein] => trans-Dec-2-enoyl-[acp]. (3R)-3-Hydroxydecanoyl-[acyl-carrier protein] <=> trans-Dec-2-enoyl-[acp] + H2O (R04535, EC 4.2.1.59). Catalysed by UDP-3-O-[3-hydroxymyristoyl] N-acetylglucosamine deacetylase / 3-hydroxyacyl-[acyl-carrier-protein] dehydratase: P3875_05700.
16. trans-Dec-2-enoyl-[acp] => Decanoyl-[acp]. Decanoyl-[acp] + NAD+ <=> trans-Dec-2-enoyl-[acp] + NADH + H+ (R04961, EC 1.3.1.9). Catalysed by enoyl-[acyl-carrier protein] reductase / trans-2-enoyl-CoA reductase (NAD+): P3875_04765; enoyl-[acyl-carrier protein] reductase II: P3875_08645.
17. Decanoyl-[acp] + Malonyl-[acyl-carrier protein] => 3-Oxododecanoyl-[acp]. Decanoyl-[acp] + Malonyl-[acyl-carrier protein] <=> 3-Oxododecanoyl-[acp] + CO2 + Acyl-carrier protein (R04963, EC 2.3.1.179). Catalysed by 3-oxoacyl-[acyl-carrier-protein] synthase II: fabF.
18. 3-Oxododecanoyl-[acp] => (3R)-3-Hydroxydodecanoyl-[acyl-carrier protein]. (3R)-3-Hydroxydodecanoyl-[acyl-carrier protein] + NADP+ <=> 3-Oxododecanoyl-[acp] + NADPH + H+ (R04964, EC 1.1.1.100). Catalysed by 3-oxoacyl-[acyl-carrier protein] reductase: fabG.
19. (3R)-3-Hydroxydodecanoyl-[acyl-carrier protein] => trans-Dodec-2-enoyl-[acp]. (3R)-3-Hydroxydodecanoyl-[acyl-carrier protein] <=> trans-Dodec-2-enoyl-[acp] + H2O (R04965, EC 4.2.1.59). Catalysed by UDP-3-O-[3-hydroxymyristoyl] N-acetylglucosamine deacetylase / 3-hydroxyacyl-[acyl-carrier-protein] dehydratase: P3875_05700.
20. trans-Dodec-2-enoyl-[acp] => Dodecanoyl-[acyl-carrier protein]. Dodecanoyl-[acyl-carrier protein] + NAD+ <=> trans-Dodec-2-enoyl-[acp] + NADH + H+ (R04724, EC 1.3.1.9). Catalysed by enoyl-[acyl-carrier protein] reductase / trans-2-enoyl-CoA reductase (NAD+): P3875_04765; enoyl-[acyl-carrier protein] reductase II: P3875_08645.
21. Dodecanoyl-[acyl-carrier protein] + Malonyl-[acyl-carrier protein] => 3-Oxotetradecanoyl-[acp]. Dodecanoyl-[acyl-carrier protein] + Malonyl-[acyl-carrier protein] <=> 3-Oxotetradecanoyl-[acp] + CO2 + Acyl-carrier protein (R04726, EC 2.3.1.179). Catalysed by 3-oxoacyl-[acyl-carrier-protein] synthase II: fabF.
22. 3-Oxotetradecanoyl-[acp] => (3R)-3-Hydroxytetradecanoyl-[acyl-carrier protein]. (3R)-3-Hydroxytetradecanoyl-[acyl-carrier protein] + NADP+ <=> 3-Oxotetradecanoyl-[acp] + NADPH + H+ (R04566, EC 1.1.1.100). Catalysed by 3-oxoacyl-[acyl-carrier protein] reductase: fabG.
23. (3R)-3-Hydroxytetradecanoyl-[acyl-carrier protein] => trans-Tetradec-2-enoyl-[acp]. (3R)-3-Hydroxytetradecanoyl-[acyl-carrier protein] <=> trans-Tetradec-2-enoyl-[acp] + H2O (R04568, EC 4.2.1.59). Catalysed by UDP-3-O-[3-hydroxymyristoyl] N-acetylglucosamine deacetylase / 3-hydroxyacyl-[acyl-carrier-protein] dehydratase: P3875_05700.
24. trans-Tetradec-2-enoyl-[acp] => Tetradecanoyl-[acp]. Tetradecanoyl-[acp] + NAD+ <=> trans-Tetradec-2-enoyl-[acp] + NADH + H+ (R04966, EC 1.3.1.9). Catalysed by enoyl-[acyl-carrier protein] reductase / trans-2-enoyl-CoA reductase (NAD+): P3875_04765; enoyl-[acyl-carrier protein] reductase II: P3875_08645.
25. Tetradecanoyl-[acp] + Malonyl-[acyl-carrier protein] => 3-Oxohexadecanoyl-[acp]. Tetradecanoyl-[acp] + Malonyl-[acyl-carrier protein] <=> 3-Oxohexadecanoyl-[acp] + CO2 + Acyl-carrier protein (R04968, EC 2.3.1.179). Catalysed by 3-oxoacyl-[acyl-carrier-protein] synthase II: fabF.
26. 3-Oxohexadecanoyl-[acp] => (3R)-3-Hydroxypalmitoyl-[acyl-carrier protein]. (3R)-3-Hydroxypalmitoyl-[acyl-carrier protein] + NADP+ <=> 3-Oxohexadecanoyl-[acp] + NADPH + H+ (R04543, EC 1.1.1.100). Catalysed by 3-oxoacyl-[acyl-carrier protein] reductase: fabG.
27. (3R)-3-Hydroxypalmitoyl-[acyl-carrier protein] => trans-Hexadec-2-enoyl-[acp]. (3R)-3-Hydroxypalmitoyl-[acyl-carrier protein] <=> trans-Hexadec-2-enoyl-[acp] + H2O (R04544, EC 4.2.1.59). Catalysed by UDP-3-O-[3-hydroxymyristoyl] N-acetylglucosamine deacetylase / 3-hydroxyacyl-[acyl-carrier-protein] dehydratase: P3875_05700.
28. trans-Hexadec-2-enoyl-[acp] => Hexadecanoyl-[acp]. Hexadecanoyl-[acp] + NAD+ <=> trans-Hexadec-2-enoyl-[acp] + NADH + H+ (R04969, EC 1.3.1.9). Catalysed by enoyl-[acyl-carrier protein] reductase / trans-2-enoyl-CoA reductase (NAD+): P3875_04765; enoyl-[acyl-carrier protein] reductase II: P3875_08645.

Reaction sequence 2 (genes listed for only part of it):
1. Acetyl-CoA => Malonyl-CoA. ATP + Acetyl-CoA + HCO3- <=> ADP + Orthophosphate + Malonyl-CoA (R00742, EC 6.4.1.2). Catalysed by acetyl-CoA carboxylase, biotin carboxylase subunit: accC (P3875_08925), accC (P3875_10850); acetyl-CoA carboxylase carboxyl transferase subunit alpha: P3875_08180; acetyl-CoA carboxylase carboxyl transferase subunit beta: accD (P3875_00940); acetyl-CoA carboxylase biotin carboxyl carrier protein: accB (P3875_10855).
2. Malonyl-CoA => Malonyl-[acyl-carrier protein]. Malonyl-CoA + Acyl-carrier protein <=> CoA + Malonyl-[acyl-carrier protein] (R01626, EC 2.3.1.39). Catalysed by [acyl-carrier-protein] S-malonyltransferase: fabD (P3875_00840).
3. From the substrate of step 1: Acetyl-CoA => Acetyl-[acyl-carrier protein]. Reaction R01624. No gene is listed for this step.
4. Acetyl-[acyl-carrier protein] + Malonyl-[acyl-carrier protein] => Acetoacetyl-[acp]. Reaction R04355 (fabF), as in step 1 of reaction sequence 1.
  Alternative to steps 3-4: Acetyl-CoA + Malonyl-[acyl-carrier protein] => Acetoacetyl-[acp]. Acetyl-CoA + Malonyl-[acyl-carrier protein] <=> Acetoacetyl-[acp] + CoA + CO2 (R10707, EC 2.3.1.180). Catalysed by 3-oxoacyl-[acyl-carrier-protein] synthase III: P3875_04450, P3875_10040, P3875_10860.

Further reactions:
  (S)-3-Hydroxyhexadecanoyl-CoA <=> 3-Oxopalmitoyl-CoA. (S)-3-Hydroxyhexadecanoyl-CoA + NAD+ <=> 3-Oxopalmitoyl-CoA + NADH + H+ (R04737, EC 1.1.1.35). Catalysed by 3-hydroxyacyl-CoA dehydrogenase: P3875_06330.
  3-Oxopalmitoyl-CoA <=> Tetradecanoyl-CoA + Acetyl-CoA. Tetradecanoyl-CoA + Acetyl-CoA <=> CoA + 3-Oxopalmitoyl-CoA (R03991, EC 2.3.1.16). Catalysed by acetyl-CoA acyltransferase: P3875_06320.
  (S)-3-Hydroxytetradecanoyl-CoA <=> 3-Oxotetradecanoyl-CoA. (S)-3-Hydroxytetradecanoyl-CoA + NAD+ <=> 3-Oxotetradecanoyl-CoA + NADH (R04739, EC 1.1.1.35). Catalysed by 3-hydroxyacyl-CoA dehydrogenase: P3875_06330.
  3-Oxotetradecanoyl-CoA <=> Lauroyl-CoA + Acetyl-CoA. Lauroyl-CoA + Acetyl-CoA <=> CoA + 3-Oxotetradecanoyl-CoA (R03858, EC 2.3.1.16). Catalysed by acetyl-CoA acyltransferase: P3875_06320.
  (S)-3-Hydroxydodecanoyl-CoA <=> 3-Oxododecanoyl-CoA. (S)-3-Hydroxydodecanoyl-CoA + NAD+ <=> 3-Oxododecanoyl-CoA + NADH + H+ (R04741, EC 1.1.1.35). Catalysed by 3-hydroxyacyl-CoA dehydrogenase: P3875_06330.
  3-Oxododecanoyl-CoA <=> Decanoyl-CoA + Acetyl-CoA. Decanoyl-CoA + Acetyl-CoA <=> CoA + 3-Oxododecanoyl-CoA (R04742, EC 2.3.1.16). Catalysed by acetyl-CoA acyltransferase: P3875_06320.
  (S)-Hydroxydecanoyl-CoA <=> 3-Oxodecanoyl-CoA. (S)-Hydroxydecanoyl-CoA + NAD+ <=> 3-Oxodecanoyl-CoA + NADH + H+ (R04743, EC 1.1.1.35). Catalysed by 3-hydroxyacyl-CoA dehydrogenase: P3875_06330.
  3-Oxodecanoyl-CoA <=> Octanoyl-CoA + Acetyl-CoA. Octanoyl-CoA + Acetyl-CoA <=> CoA + 3-Oxodecanoyl-CoA (R03778, EC 2.3.1.16). Catalysed by acetyl-CoA acyltransferase: P3875_06320.
  (S)-3-Hydroxyoctanoyl-CoA <=> 3-Oxooctanoyl-CoA. (S)-3-Hydroxyoctanoyl-CoA + NAD+ <=> 3-Oxooctanoyl-CoA + NADH + H+ (R04745, EC 1.1.1.35). Catalysed by 3-hydroxyacyl-CoA dehydrogenase: P3875_06330.
  3-Oxooctanoyl-CoA <=> Hexanoyl-CoA + Acetyl-CoA. Hexanoyl-CoA + Acetyl-CoA <=> CoA + 3-Oxooctanoyl-CoA (R04747, EC 2.3.1.16). Catalysed by acetyl-CoA acyltransferase: P3875_06320.
  (S)-Hydroxyhexanoyl-CoA <=> 3-Oxohexanoyl-CoA. (S)-Hydroxyhexanoyl-CoA + NAD+ <=> 3-Oxohexanoyl-CoA + NADH + H+ (R04748, EC 1.1.1.35). Catalysed by 3-hydroxyacyl-CoA dehydrogenase: P3875_06330.
  3-Oxohexanoyl-CoA <=> Butanoyl-CoA + Acetyl-CoA. Acetyl-CoA + Butanoyl-CoA <=> CoA + 3-Oxohexanoyl-CoA (R01177, EC 2.3.1.16, 2.3.1.9). Catalysed by acetyl-CoA C-acetyltransferase: P3875_02020; acetyl-CoA acyltransferase: P3875_06320.
  (S)-3-Hydroxybutanoyl-CoA <=> Acetoacetyl-CoA. (S)-3-Hydroxybutanoyl-CoA + NAD+ <=> Acetoacetyl-CoA + NADH + H+ (R01975, EC 1.1.1.35). Catalysed by 3-hydroxyacyl-CoA dehydrogenase: P3875_06330.
  Acetoacetyl-CoA <=> Acetyl-CoA. 2 Acetyl-CoA <=> CoA + Acetoacetyl-CoA (R00238, EC 2.3.1.16, 2.3.1.9). Catalysed by acetyl-CoA C-acetyltransferase: P3875_02020; acetyl-CoA acyltransferase: P3875_06320.
  Hexadecanoic acid => Palmitoyl-CoA. ATP + Hexadecanoic acid + CoA <=> AMP + Palmitoyl-CoA + Diphosphate (R01280, EC 6.2.1.3). Catalysed by long-chain-fatty-acid---CoA ligase: P3875_06350.
  Hexadecanoyl-[acp] => 3-Oxostearoyl-[acp]. Hexadecanoyl-[acp] + Malonyl-[acyl-carrier protein] <=> 3-Oxostearoyl-[acp] + Acyl-carrier protein + CO2 (R07762, EC 2.3.1.179). Catalysed by 3-oxoacyl-[acyl-carrier-protein] synthase II: fabF.
  3-Oxostearoyl-[acp] => (3R)-3-Hydroxyoctadecanoyl-[acyl-carrier protein]. 3-Oxostearoyl-[acp] + NADPH + H+ <=> (3R)-3-Hydroxyoctadecanoyl-[acyl-carrier protein] + NADP+ (R07763, EC 1.1.1.100). Catalysed by 3-oxoacyl-[acyl-carrier protein] reductase: fabG.
  (2E)-Octadecenoyl-[acp] => Octadecanoyl-[acyl-carrier protein]. (2E)-Octadecenoyl-[acp] + NADH + H+ <=> Octadecanoyl-[acyl-carrier protein] + NAD+ (R07765, EC 1.3.1.9). Catalysed by enoyl-[acyl-carrier protein] reductase II: P3875_08645.
  Links Octadecanoyl-[acyl-carrier protein] and Oleoyl-[acyl-carrier protein]. Octadecanoyl-[acyl-carrier protein] + 2 Reduced ferredoxin + Oxygen + 2 H+ <=> Oleoyl-[acyl-carrier protein] + 2 Oxidized ferredoxin + 2 H2O (R03370, EC 1.14.19.2). Catalysed by acyl-[acyl-carrier protein] desaturase: P3875_10955.

Name of this pathway: Fatty acid metabolism - Myroides sp. JBRI-B21084
KEGG pathway mcla01212
Class: Pathway map

Modules complete in this genome:
  beta-Oxidation, acyl-CoA synthesis (M00086)
  Fatty acid biosynthesis, initiation (M00082)
  Fatty acid biosynthesis, elongation (M00083)

Related pathways:
  Citrate cycle (TCA cycle)
